One subsystem of Lactobacillus crispatus strain DISK12 (Tjmoutinho/Lactobacillus), a genome-scale metabolic model of Lactobacillus crispatus: 4 reactions and 6 genes.
The model file names no subsystems; reactions are grouped by the subsystem or pathway that their identifiers have in BiGG, VMH, KEGG or MetaCyc, so a group may be only a fragment of its pathway.

- H2O + Cys-Gly <-> Glycine + L-Cysteine in the cytosol. L-cysteinylglycine dipeptidase (EC 3.4.11.1, 3.4.11.2, 3.4.11.23), encoded by 47770_._138_._peg_._333 or 47770_._138_._peg_._440.
- L-Glutamate + Cys-Gly -> H2O + GSH in the cytosol. glutathione gamma-glutamylaminopeptidase (EC 2.3.2.2, 3.4.19.13), no gene assigned.
- NADP + 2 GSH <-> NADPH + H+ + Oxidized glutathione in the cytosol. glutathione:NADP+ oxidoreductase (EC 1.6.4.2, 1.8.1.7), encoded by 47770_._138_._peg_._2335 or 47770_._138_._peg_._2594.
- 2 GSH + H2S2O3 <-> H+ + Sulfite + Oxidized glutathione + H2S in the cytosol. Thiosulfate:thiol sulfurtransferase (EC 2.8.1.3), encoded by 47770_._138_._peg_._122 or 47770_._138_._peg_._1390.

Subsystem: Glutathione metabolism